HOP92 (SysBioChalmers/EnzymeConstrained_humanModels): O-glycan metabolism
Organism: Homo sapiens
10 reactions and 20 genes.

reaction | equation | compartment | EC | gene rule | PMID
HMR_7436 | [protein]-L-serine + UDP-N-acetyl-D-galactosamine -> H+ + Tn-antigen + UDP | Golgi apparatus | 2.4.1.41 | GALNT7 or GALNT18 or GALNT3 or GALNT12 or GALNT5 or GALNT1 or GALNT2 or GALNT10 or GALNT11 or GALNT9 or GALNT4 | -
HMR_7174 | Tn-antigen + UDP-N-acetylglucosamine -> core 3 + H+ + UDP | Golgi apparatus | 2.4.1.147 | B3GNT6 | -
HMR_7175 | core 3 + UDP-N-acetylglucosamine -> core 4 + H+ + UDP | Golgi apparatus | 2.4.1.148 | GCNT3 | -
Beta-1, 3-Galactosyl-O-Glycosyl-Glycoprotein Beta-1, 6-N-Acetylglucosaminyltransferase | Tn-antigen + UDP-N-acetylglucosamine -> G00031 + H+ + UDP | Golgi apparatus | 2.4.1.102 | GCNT1 | -
HMR 7181 | G00031 + UDP-galactose -> G00032 + H+ + UDP | Golgi apparatus | 2.4.1.- | B4GALT5 | -
HMR_7438 | Tn-antigen + UDP-galactose -> H+ + T-antigen + UDP | Golgi apparatus | 2.4.1.122 | C1GALT1 or C1GALT1C1 | -
HMR_7171 | CMP-N-acetylneuraminate + T-antigen -> CMP + H+ + sialyl-T antigen | Golgi apparatus | 2.4.99.4 | ST3GAL1 or ST3GAL4 or ST3GAL2 | -
HMR_7440 | T-antigen + UDP-N-acetylglucosamine -> core 2 + H+ + UDP | Golgi apparatus | 2.4.1.102 | GCNT1 | -
HMR_8257 | Tn-antigen + UDP-N-acetylglucosamine -> core 6 + H+ + UDP | Golgi apparatus | - | GCNT1 | -
Galnac Transferase, Golgi Apparatus | UDP-N-acetyl-D-galactosamine + Protein-Linked Serine Or Threonine Residue (O-Glycosylation Site) -> H+ + Tn-antigen + UDP | Golgi apparatus | 2.4.1.41 | GALNT7 or GALNT3 or GALNT12 or GALNT5 or GALNT1 or GALNT2 or GALNT10 or GALNT11 or GALNT9 or GALNT4 | 10767557, 12417297, 12507512, 12634319, 15147861, 9765313

Genes: ST3GAL1, ST3GAL4, ST3GAL2, B3GNT6, GCNT3, GCNT1, B4GALT5, GALNT7, GALNT18, GALNT3, GALNT12, GALNT5, GALNT1, GALNT2, GALNT10, GALNT11, GALNT9, GALNT4, C1GALT1, C1GALT1C1